One subsystem of AGORA2 Salmonella enterica subsp enterica serovar Mississippi str 2010K 1406, a genome-scale metabolic model of Salmonella enterica subsp enterica serovar Mississippi str 2010K 1406, version 2.01: 12 reactions and 18 genes.

1. D-Glutamate hydro-lyase (cyclizing)
   D-Glutamate <-> 5-Oxo-D-proline + H2O  (cytosol)
   Genes: B389_RS0103885

2. glutamate racemase, EC 5.1.1.3
   D-Glutamate <-> L-glutamate  (cytosol)
   Genes: 1212561.4.3747.peg

3. L-Alanine Transaminase, EC 2.6.1.2
   2-Oxoglutarate + L-alanine <-> L-glutamate + Pyruvate  (cytosol)
   Genes: 1212561.4.1104.peg

4. ATP:L-glutamate 1-phosphotransferase
   ATP + L-glutamate + H+ <-> ADP + L-Glutamyl 1-phosphate  (cytosol)
   Genes: WP_000111273.1 or B389_RS0110260

5. Glutamine Synthetase, EC 6.3.1.2
   ATP + L-glutamate + Ammonium -> ADP + L-glutamine + H+ + phosphate  (cytosol)
   Genes: 1212561.4.2987_18.peg

6. glutaminase, EC 1.4.1.13, 1.4.7.1, 3.5.1.2, 3.5.1.38, 4.3.3.6, 6.3.4.2, 6.3.5.2, 6.3.5.4, 6.3.5.5
   L-glutamine + H2O -> L-glutamate + Ammonium  (cytosol)
   Genes: 1212561.4.4035.peg

7. Glutamate Decarboxylase, EC 4.1.1.15
   L-glutamate + H+ -> 4-Aminobutanoate + CO2  (cytosol)
   Genes: WP_000978688.1 or WP_001278582.1

8. 4-aminobutyrate transaminase, EC 2.6.1.19
   4-Aminobutanoate + 2-Oxoglutarate -> L-glutamate + Succinic semialdehyde  (cytosol)
   Genes: B389_RS0103390

9. L-Glutamate:NADP+ oxidoreductase (transaminating), EC 1.4.1.13
   2 L-glutamate + NADP+ <-> 2-Oxoglutarate + L-glutamine + H+ + NADPH  (cytosol)
   Genes: B389_RS0119950 and (B389_RS0103830 or B389_RS0102315 or B389_RS0119955)

10. glutamate synthase (NADH2), EC 1.4.1.13
   2-Oxoglutarate + L-glutamine + H+ + NADH -> 2 L-glutamate + NAD+  (cytosol)
   Genes: 1212561.4.4081_1.peg or 1212561.4.4082_2.peg or 1212561.4.458_2.peg

11. 1-pyrroline-5-carboxylate dehydrogenase, EC 1.5.1.12
   1-Pyrroline-5-carboxylate + 2 H2O + NAD+ -> L-glutamate + H+ + NADH  (cytosol)
   Genes: B389_RS0106245

12. 1-pyrroline-5-carboxylate dehydrogenase, EC 1.5.1.12
   L-Glutamate 5-semialdehyde + H2O + NAD+ -> L-glutamate + 2 H+ + NADH  (cytosol)
   Genes: B389_RS0106245

Genes: B389_RS0103390, 1212561.4.1104.peg, WP_000111273.1, B389_RS0110260, 1212561.4.2987_18.peg, WP_000978688.1, WP_001278582.1, B389_RS0103885, 1212561.4.4035.peg, B389_RS0119950, B389_RS0103830, B389_RS0102315, B389_RS0119955, 1212561.4.3747.peg, 1212561.4.4081_1.peg, 1212561.4.4082_2.peg, 1212561.4.458_2.peg, B389_RS0106245

Subsystem: Glutamate metabolism